One subsystem of Path2Models BMID000000140259, a genome-scale metabolic model of Bacillus amyloliquefaciens LL3: 2 reactions and 2 genes.
The model assigns no subsystems; reactions are grouped by the KEGG pathway of their KEGG reaction, so a group may be only a fragment of its pathway. Arrows are two-way because the pipeline did not curate directions.

1. Penicillin hydrolase, EC 3.5.2.6
   H2O + penicillin <=> penicilloic acid  (intracellular)
   Genes: LL3_01297
   KEGG R06363

2. Cephalosporin-C acetylhdrolase, EC 3.1.1.41
   H(+) + deacetylcephalosporin C(1-) + acetate <=> cephalosporin C(1-) + H2O  (intracellular)
   Genes: LL3_00299
   KEGG R03062

Subsystem: Penicillin and cephalosporin biosynthesis